Lactobacillus sp. HMSC068B07 (Tjmoutinho/Lactobacillus): Pantothenate and CoA biosynthesis
Organism: Lactobacillus sp. HMSC068B07
10 reactions and 6 genes.
The model file names no subsystems; reactions are grouped by the subsystem or pathway that their identifiers have in BiGG, VMH, KEGG or MetaCyc, so a group may be only a fragment of its pathway.

- CoA + apo-ACP <-> Adenosine 3-5-bisphosphate + ACP in the cytosol. CoA:apo-[acyl-carrier-protein] pantetheinephosphotransferase (EC 2.7.8.-, 2.7.8.7), encoded by 1715120_._3_._peg_._1161.
- ATP + PAN <-> ADP + H+ + 4-phosphopantothenate in the cytosol. ATP:pantothenate 4'-phosphotransferase (EC 2.7.1.33), encoded by 1715120_._3_._peg_._241 or 1715120_._3_._peg_._241.
- CTP + L-Cysteine + 4-phosphopantothenate -> PPi + CMP + 2 H+ + (R)-4'-Phosphopantothenoyl-L-cysteine in the cytosol. (R)-4'-Phosphopantothenate:L-cysteine ligase (EC 6.3.2.5), encoded by 1715120_._3_._peg_._721.
- ATP + N-Pantothenoylcysteine <-> ADP + H+ + (R)-4'-Phosphopantothenoyl-L-cysteine in the cytosol. ATP:pantothenate 4'-phosphotransferase (EC 2.7.1.33), encoded by 1715120_._3_._peg_._241.
- H+ + (R)-4'-Phosphopantothenoyl-L-cysteine -> CO2 + Phosphopantetheine in the cytosol. N-[(R)-4'-Phosphopantothenoyl]-L-cysteine carboxy-lyase (EC 4.1.1.36), encoded by 1715120_._3_._peg_._721 and 1715120_._3_._peg_._721.
- ATP + Phosphopantetheine <-> PPi + Dephospho-CoA in the cytosol. ATP:pantetheine-4'-phosphate adenylyltransferase (EC 2.7.7.3), encoded by 1715120_._3_._peg_._1086.
- ATP + Dephospho-CoA -> ADP + CoA + H+ in the cytosol. ATP:dephospho-CoA 3'-phosphotransferase (EC 2.7.1.24), encoded by 1715120_._3_._peg_._2064.
- ATP + Pantetheine <-> ADP + H+ + Phosphopantetheine in the cytosol. ATP:pantothenate 4'-phosphotransferase (EC 2.7.1.33, 2.7.1.34), encoded by 1715120_._3_._peg_._241.
- ATP + L-Cysteine + 4-phosphopantothenate -> PPi + AMP + 2 H+ + (R)-4'-Phosphopantothenoyl-L-cysteine in the cytosol. (R)-4'-Phosphopantothenate:L-cysteine ligase (EC 6.3.2.5, 6.3.2.51), encoded by 1715120_._3_._peg_._721.
- H2O + 3-Methyl-2-oxobutanoate + 5-10-Methylenetetrahydrofolate <-> Tetrahydrofolate + 2-Dehydropantoate in the cytosol. 5,10-Methylenetetrahydrofolate:3-methyl-2-oxobutanoate hydroxymethyltransferase (EC 2.1.2.11), encoded by 1715120_._3_._peg_._2011.